AGORA2 Escherichia coli EC4439: Fatty acid biosynthesis
Organism: Escherichia coli EC4439
3 reactions and 2 genes.

1. 3-Hydroxy-OPC4-CoA :NAD+ Oxidoreductase
   3-Hydroxy-OPC4-CoA + Nicotinamide adenine dinucleotide <=> 3-Oxo-OPC4-CoA + proton + Nicotinamide adenine dinucleotide - reduced  (cytosol)
   Genes: ECEC4439_RS11250 or ECEC4439_RS03505

2. 3-Hydroxy-OPC6-CoA:NAD+ Oxidoreductase
   3-Hydroxy-OPC6-CoA + Nicotinamide adenine dinucleotide <=> 3-Oxo-OPC6-CoA + proton + Nicotinamide adenine dinucleotide - reduced  (cytosol)
   Genes: ECEC4439_RS03505 or ECEC4439_RS11250

3. 3-Hydroxy-OPC8-CoA:NAD+ Oxidoreductase
   3-Hydroxy-OPC8-CoA + Nicotinamide adenine dinucleotide <=> 3-Oxo-OPC8-CoA + proton + Nicotinamide adenine dinucleotide - reduced  (cytosol)
   Genes: ECEC4439_RS11250 or ECEC4439_RS03505